Acarbose and validamycin biosynthesis - Methylobacterium sp. CLZ
KEGG pathway mecl00525
Organism: Methylobacterium sp. CLZ (Prokaryotes > Bacteria > Alphaproteobacteria > Methylobacterium)
Genes are placed on KEGG's reference pathway by orthology. The organism may not use every step.
Only part of this genome's gene assignments is listed here.
Class: Metabolism > Biosynthesis of other secondary metabolites

[Reactions]
* D-Glucose 1-phosphate => dTDP-glucose. dTTP + D-Glucose 1-phosphate <=> Diphosphate + dTDP-glucose (R02328, EC 2.7.7.24). Catalysed by glucose-1-phosphate thymidylyltransferase: rfbA (CLZ_10885), rfbA (CLZ_17780).
* dTDP-glucose => dTDP-4-oxo-6-deoxy-D-glucose. dTDP-glucose <=> dTDP-4-oxo-6-deoxy-D-glucose + H2O (R06513, EC 4.2.1.46). Catalysed by dTDP-glucose 4,6-dehydratase: rfbB (CLZ_10875), rfbB (CLZ_17770).
